One subsystem of R_bromii_L263 (cumbof/muODE), a genome-scale metabolic model of an organism or community that the file does not name: 35 reactions and 2 genes.

1. Butanoate:CoA ligase (AMP-forming), EC 6.2.1.2, 6.2.1.3
   ATP + CoA + Butyrate -> PPi + H+ + AMP + Butyryl-CoA  (cytosol)
   Genes: NZ_DS480320_1_31

2. Palmitate:CoA ligase (AMP-forming), EC 6.2.1.2, 6.2.1.3
   ATP + CoA + Palmitate -> PPi + H+ + AMP + Palmitoyl-CoA  (cytosol)
   Genes: NZ_DS480320_1_31

3. Ferulate:CoA ligase (AMP-forming), EC 6.2.1.34
   ATP + CoA + Ferulate -> PPi + H+ + AMP + Feruloyl-CoA  (cytosol)
   Genes: NZ_DS480320_1_31

4. (S)-Hydroxyoctanoyl-CoA:NAD+ oxidoreductase, EC 1.1.1.35
   NAD + (S)-Hydroxyoctanoyl-CoA <-> H+ + NADH + 3-Oxooctanoyl-CoA  (cytosol)
   Genes: NZ_DS480316_1_38

5. FACOAL140(ISO), EC 6.2.1.2, 6.2.1.3
   ATP + CoA + fa1 -> PPi + AMP + fa1coa  (cytosol)
   Genes: NZ_DS480320_1_31

6. FACOAL150(anteiso), EC 6.2.1.2, 6.2.1.3
   ATP + CoA + fa4 -> PPi + AMP + fa4coa  (cytosol)
   Genes: NZ_DS480320_1_31

7. FACOAL150(ISO), EC 6.2.1.2, 6.2.1.3
   ATP + CoA + fa3 -> PPi + AMP + fa3coa  (cytosol)
   Genes: NZ_DS480320_1_31

8. FACOAL160(ISO), EC 6.2.1.2, 6.2.1.3
   ATP + CoA + fa6 -> PPi + AMP + fa6coa  (cytosol)
   Genes: NZ_DS480320_1_31

9. FACOAL170(anteiso), EC 6.2.1.2, 6.2.1.3
   ATP + CoA + fa12 -> PPi + AMP + fa12coa  (cytosol)
   Genes: NZ_DS480320_1_31

10. FACOAL170(ISO), EC 6.2.1.2, 6.2.1.3
   ATP + CoA + fa11 -> PPi + AMP + fa11coa  (cytosol)
   Genes: NZ_DS480320_1_31

11. acyl-coenzyme A ligase, EC 6.2.1.2, 6.2.1.3
   ATP + CoA + Myristic acid -> PPi + H+ + AMP + Myristoyl-CoA  (cytosol)
   Genes: NZ_DS480320_1_31

12. fatty-acid-CoA ligase (decanoate transport via vectoral Co-A coupling), EC 6.2.1.2, 6.2.1.3
   ATP [cytosol] + CoA [cytosol] + H+ [extracellular space] + Decanoate [extracellular space] -> PPi [cytosol] + 2 H+ [cytosol] + AMP [cytosol] + Decanoyl-CoA [cytosol]
   Genes: NZ_DS480320_1_31

13. fatty-acid-CoA ligase (dodecanoate transport via vectoral Co-A coupling), EC 6.2.1.2, 6.2.1.3
   ATP [cytosol] + CoA [cytosol] + H+ [extracellular space] + ddca [extracellular space] -> PPi [cytosol] + 2 H+ [cytosol] + AMP [cytosol] + Lauroyl-CoA [cytosol]
   Genes: NZ_DS480320_1_31

14. fatty-acid-CoA ligase (tetradecanoate transport via vectoral Co-A coupling), EC 6.2.1.2, 6.2.1.3
   ATP [cytosol] + CoA [cytosol] + H+ [extracellular space] + Myristic acid [extracellular space] -> PPi [cytosol] + 2 H+ [cytosol] + AMP [cytosol] + Myristoyl-CoA [cytosol]
   Genes: NZ_DS480320_1_31

15. fatty-acid-CoA ligase (tetradecenoate transport via vectoral Co-A coupling), EC 6.2.1.2, 6.2.1.3
   ATP [cytosol] + CoA [cytosol] + H+ [extracellular space] + tetradecenoate [extracellular space] -> PPi [cytosol] + H+ [cytosol] + AMP [cytosol] + Tetradecenoyl-CoA [cytosol]
   Genes: NZ_DS480320_1_31

16. fatty-acid-CoA ligase (hexadecanoate transport via vectoral Co-A coupling), EC 6.2.1.2, 6.2.1.3
   ATP [cytosol] + CoA [cytosol] + H+ [extracellular space] + Palmitate [extracellular space] -> PPi [cytosol] + 2 H+ [cytosol] + AMP [cytosol] + Palmitoyl-CoA [cytosol]
   Genes: NZ_DS480320_1_31

17. fatty-acid-CoA ligase (hexadecenoate transport via vectoral Co-A coupling), EC 6.2.1.2, 6.2.1.3
   ATP [cytosol] + CoA [cytosol] + H+ [extracellular space] + hexadecenoate [extracellular space] -> PPi [cytosol] + H+ [cytosol] + AMP [cytosol] + Hexadecenoyl-CoA [cytosol]
   Genes: NZ_DS480320_1_31

18. fatty-acid-CoA ligase (octadecanoate transport via vectoral Co-A coupling), EC 6.2.1.2, 6.2.1.3
   ATP [cytosol] + CoA [cytosol] + H+ [extracellular space] + ocdca [extracellular space] -> PPi [cytosol] + 2 H+ [cytosol] + AMP [cytosol] + strcoa [cytosol]
   Genes: NZ_DS480320_1_31

19. fatty-acid-CoA ligase (octadecenoate transport via vectoral Co-A coupling), EC 6.2.1.2, 6.2.1.3
   ATP [cytosol] + CoA [cytosol] + H+ [extracellular space] + octadecenoate [extracellular space] -> PPi [cytosol] + H+ [cytosol] + AMP [cytosol] + Octadecenoyl-CoA [cytosol]
   Genes: NZ_DS480320_1_31

20. fatty-acid-CoA ligase (hexanoate transport via vectoral Co-A coupling), EC 6.2.1.2, 6.2.1.3
   ATP [cytosol] + CoA [cytosol] + H+ [extracellular space] + Hexanoate [extracellular space] -> PPi [cytosol] + 2 H+ [cytosol] + AMP [cytosol] + Hexanoyl-CoA [cytosol]
   Genes: NZ_DS480320_1_31

21. fatty-acid-CoA ligase (octanoate transport via vectoral Co-A coupling), EC 6.2.1.2, 6.2.1.3
   ATP [cytosol] + CoA [cytosol] + H+ [extracellular space] + octanoate [extracellular space] -> PPi [cytosol] + 2 H+ [cytosol] + AMP [cytosol] + Octanoyl-CoA [cytosol]
   Genes: NZ_DS480320_1_31

22. octanoyl-CoA ligase, EC 6.2.1.2, 6.2.1.3
   ATP + CoA + octanoate -> PPi + H+ + AMP + Octanoyl-CoA  (cytosol)
   Genes: NZ_DS480320_1_31

23. fatty-acid--CoA ligase (octadecynoate), EC 6.2.1.2, 6.2.1.3
   ATP + CoA + octadecynoate -> PPi + AMP + Octadecynoyl-CoA  (cytosol)
   Genes: NZ_DS480320_1_31

24. acyl-coenzyme A ligase, EC 6.2.1.2, 6.2.1.3
   ATP + CoA + ocdca -> PPi + H+ + AMP + strcoa  (cytosol)
   Genes: NZ_DS480320_1_31

25. acyl-coenzyme A ligase, EC 6.2.1.2, 6.2.1.3
   ATP + CoA + ddca -> PPi + H+ + AMP + Lauroyl-CoA  (cytosol)
   Genes: NZ_DS480320_1_31

26. fatty-acid--CoA ligase (decanoate), peroxisomal, EC 6.2.1.2, 6.2.1.3
   ATP + CoA + Decanoate -> PPi + H+ + AMP + Decanoyl-CoA  (cytosol)
   Genes: NZ_DS480320_1_31

27. fatty-acid--CoA ligase (Iso-C16:1), EC 6.2.1.2, 6.2.1.3
   ATP + CoA + Fatty acid (Iso-C16:1) <-> PPi + H+ + AMP + Iso-C16:1 CoA  (cytosol)
   Genes: NZ_DS480320_1_31

28. fatty-acid--CoA ligase (anteiso-C17:1), EC 6.2.1.2, 6.2.1.3
   ATP + CoA + Fatty acid (Anteiso-C17:1) <-> PPi + H+ + AMP + Anteiso-C17:1 CoA  (cytosol)
   Genes: NZ_DS480320_1_31

29. fatty-acid--CoA ligase (Iso-C17:1), EC 6.2.1.2, 6.2.1.3
   ATP + CoA + Fatty acid (Iso-C17:1) <-> PPi + H+ + AMP + Iso-C17:1 CoA  (cytosol)
   Genes: NZ_DS480320_1_31

30. fatty-acid--CoA ligase (Iso-C14:0), EC 6.2.1.2, 6.2.1.3
   ATP + CoA + fa1 -> PPi + AMP + Iso-C14:0 CoA  (cytosol)
   Genes: NZ_DS480320_1_31

31. fatty-acid--CoA ligase (anteiso-C15:0), EC 6.2.1.2, 6.2.1.3
   ATP + CoA + fa4 -> PPi + AMP + Anteiso-C15:0 CoA  (cytosol)
   Genes: NZ_DS480320_1_31

32. fatty-acid--CoA ligase (Iso-C15:0), EC 6.2.1.2, 6.2.1.3
   ATP + CoA + fa3 -> PPi + AMP + Iso-C15:0 CoA  (cytosol)
   Genes: NZ_DS480320_1_31

33. fatty-acid--CoA ligase (Iso-C16:0), EC 6.2.1.2, 6.2.1.3
   ATP + CoA + fa6 -> PPi + AMP + Iso-C16:0 CoA  (cytosol)
   Genes: NZ_DS480320_1_31

34. fatty-acid--CoA ligase (Iso-C17:0), EC 6.2.1.2, 6.2.1.3
   ATP + CoA + fa11 -> PPi + AMP + Iso-C17:0 CoA  (cytosol)
   Genes: NZ_DS480320_1_31

35. acyl coa transferase (c18:1(c9)), EC 6.2.1.2, 6.2.1.3
   ATP + CoA + Oleate -> PPi + H+ + AMP + cis-octadec-9-enoyl-coa  (cytosol)
   Genes: NZ_DS480320_1_31

Subsystem: 6-gingerol analog biosynthesis (engineered)